Naphthalene degradation in Lactiplantibacillus plantarum
Subsystem of Lactobacillus plantarum strain LP3 (Tjmoutinho/Lactobacillus), a genome-scale metabolic model of Lactiplantibacillus plantarum. It holds 7 reactions and 6 genes.
The model file names no subsystems; reactions are grouped by the subsystem or pathway that their identifiers have in BiGG, VMH, KEGG or MetaCyc, so a group may be only a fragment of its pathway.

- H2O + NAD + 3-Methylsalicylaldehyde <-> NADH + 2 H+ + 3-Methylsalicylate in the cytosol. rxn04723 (EC 1.2.1.-), encoded by 1590_._548_._peg_._2250.
- NAD + (2-Naphthyl)methanol <-> NADH + H+ + 2-Naphthaldehyde in the cytosol. (2-naphthyl)methanol:NAD+ oxidoreductase (EC 1.1.1.1), encoded by 1590_._548_._peg_._1434 or 1590_._548_._peg_._2499 or 1590_._548_._peg_._2646 or 1590_._548_._peg_._297 or 1590_._548_._peg_._3150.
- H2O + NAD + 2-Naphthaldehyde <-> NADH + 2 H+ + 2-Naphthoic acid in the cytosol. rxn04737 (EC 1.2.1.-), encoded by 1590_._548_._peg_._2250.
- H2O + NAD + Salicylaldehyde <-> NADH + 2 H+ + SALC in the cytosol. salicylaldehyde:NAD+ oxidoreductase (EC 1.2.1.-, 1.2.1.65), encoded by 1590_._548_._peg_._2250.
- NAD + 1-Naphthalenemethanol <-> NADH + H+ + 1-Naphthaldehyde in the cytosol. 1-hydroxymethylnaphthalene:NAD+ oxidoreductase (EC 1.1.1.1), encoded by 1590_._548_._peg_._1434 or 1590_._548_._peg_._2499 or 1590_._548_._peg_._2646 or 1590_._548_._peg_._297 or 1590_._548_._peg_._3150.
- H2O + NAD + 1-Naphthaldehyde <-> NADH + 2 H+ + 1-Naphthoic acid in the cytosol. rxn04727 (EC 1.2.1.-), encoded by 1590_._548_._peg_._2250.
- H2O + NAD + 4-Hydroxymethylsalicylaldehyde <-> NADH + 2 H+ + 4-Hydroxymethylsalicylate in the cytosol. rxn04744 (EC 1.2.1.-), encoded by 1590_._548_._peg_._2250.